Metabolic pathways - Thermobifida halotolerans (part 2 of 7)
KEGG pathway thao01100
Organism: Thermobifida halotolerans (Prokaryotes > Bacteria > Actinomycetota > Thermobifida)
Projected from a reference pathway through KEGG orthologs, so not all of it need apply to this organism.

## UDP-MurNAc biosynthesis, Fru-6P => UDP-MurNAc (module M00995, complete in this genome)
Step 3: alpha-D-Glucosamine 1-phosphate <=> N-Acetyl-alpha-D-glucosamine 1-phosphate. Acetyl-CoA + alpha-D-Glucosamine 1-phosphate <=> CoA + N-Acetyl-alpha-D-glucosamine 1-phosphate (R05332, EC 2.3.1.157). Catalysed by bifunctional UDP-N-acetylglucosamine pyrophosphorylase / glucosamine-1-phosphate N-acetyltransferase: glmU (NI17_022760).
Step 4: N-Acetyl-alpha-D-glucosamine 1-phosphate <=> UDP-N-acetyl-alpha-D-glucosamine. UTP + N-Acetyl-alpha-D-glucosamine 1-phosphate <=> Diphosphate + UDP-N-acetyl-alpha-D-glucosamine (R00416, EC 2.7.7.23). Catalysed by bifunctional UDP-N-acetylglucosamine pyrophosphorylase / glucosamine-1-phosphate N-acetyltransferase: glmU.
Step 5: UDP-N-acetyl-alpha-D-glucosamine <=> UDP-N-acetyl-3-(1-carboxyvinyl)-D-glucosamine. Phosphoenolpyruvate + UDP-N-acetyl-alpha-D-glucosamine <=> UDP-N-acetyl-3-(1-carboxyvinyl)-D-glucosamine + Orthophosphate (R00660, EC 2.5.1.7). Catalysed by UDP-N-acetylglucosamine 1-carboxyvinyltransferase: murA (NI17_018775).
Step 6: UDP-N-acetyl-3-(1-carboxyvinyl)-D-glucosamine <=> UDP-N-acetylmuramate. UDP-N-acetylmuramate + NAD+ <=> UDP-N-acetyl-3-(1-carboxyvinyl)-D-glucosamine + NADH + H+ (R03191, EC 1.3.1.98). Catalysed by UDP-N-acetylmuramate dehydrogenase: NI17_016310. Alternatively: UDP-N-acetylmuramate + NADP+ <=> UDP-N-acetyl-3-(1-carboxyvinyl)-D-glucosamine + NADPH + H+ (R03192, EC 1.3.1.98). Catalysed by UDP-N-acetylmuramate dehydrogenase: NI17_016310.

## Tryptophan biosynthesis, chorismate => tryptophan (module M00023, complete in this genome)
Step 1: Chorismate <=> Anthranilate. Chorismate + Ammonia <=> Anthranilate + Pyruvate + H2O (R00985, EC 4.1.3.27). Catalysed by anthranilate synthase: NI17_004635. Alternatively: Chorismate + L-Glutamine <=> Anthranilate + Pyruvate + L-Glutamate (R00986, EC 4.1.3.27). Catalysed by anthranilate synthase: NI17_004635.
Step 2: Anthranilate <=> N-(5-Phospho-D-ribosyl)anthranilate. N-(5-Phospho-D-ribosyl)anthranilate + Diphosphate <=> Anthranilate + 5-Phospho-alpha-D-ribose 1-diphosphate (R01073, EC 2.4.2.18). Catalysed by anthranilate phosphoribosyltransferase: trpD (NI17_002500), trpD (NI17_008215).
Step 3: N-(5-Phospho-D-ribosyl)anthranilate <=> 1-(2-Carboxyphenylamino)-1-deoxy-D-ribulose 5-phosphate (R03509, EC 5.3.1.24). Catalysed by phosphoribosyl isomerase A: priA.
Step 4: 1-(2-Carboxyphenylamino)-1-deoxy-D-ribulose 5-phosphate <=> Indoleglycerol phosphate. 1-(2-Carboxyphenylamino)-1-deoxy-D-ribulose 5-phosphate <=> Indoleglycerol phosphate + CO2 + H2O (R03508, EC 4.1.1.48). Catalysed by indole-3-glycerol phosphate synthase: trpC (NI17_003290), trpC (NI17_008255), NI17_008280.
Step 5: Indoleglycerol phosphate <=> L-Tryptophan. L-Serine + Indoleglycerol phosphate <=> L-Tryptophan + D-Glyceraldehyde 3-phosphate + H2O (R02722, EC 4.2.1.20). Catalysed by tryptophan synthase alpha chain: NI17_003300, NI17_008275; tryptophan synthase beta chain: trpB (NI17_003295).

## Glyoxylate cycle (module M00012, complete in this genome)
Step 1: Acetyl-CoA + Oxaloacetate <=> Citrate. Reaction R00351 (NI17_021635), as in step 1 of module M00009.
Step 2: Citrate <=> cis-Aconitate. Reaction R01325 (NI17_011820), as in step 2 of module M00009.
Step 3: cis-Aconitate <=> Isocitrate. Reaction R01900 (NI17_011820), as in step 2 of module M00009.
Step 4: Isocitrate <=> Glyoxylate. Isocitrate <=> Succinate + Glyoxylate (R00479, EC 4.1.3.1). Catalysed by isocitrate/methylisocitrate lyase: aceA (NI17_004580).
Step 5: Acetyl-CoA + Glyoxylate <=> (S)-Malate. (S)-Malate + CoA <=> Acetyl-CoA + H2O + Glyoxylate (R00472, EC 2.3.3.9). Catalysed by malate synthase: NI17_001205.
Step 6: (S)-Malate <=> Oxaloacetate. Reaction R00342 (NI17_020635), as in step 10 of module M00009.

## Threonine biosynthesis, aspartate => homoserine => threonine (module M00018, complete in this genome)
Step 1: L-Aspartate <=> 4-Phospho-L-aspartate. Reaction R00480 (NI17_020320), as in step 1 of module M00016.
Step 2: 4-Phospho-L-aspartate <=> L-Aspartate 4-semialdehyde. Reaction R02291 (NI17_020315), as in step 2 of module M00016.
Step 3: L-Aspartate 4-semialdehyde <=> L-Homoserine. L-Homoserine + NAD+ <=> L-Aspartate 4-semialdehyde + NADH + H+ (R01773, EC 1.1.1.3). Catalysed by homoserine dehydrogenase: NI17_014990. Alternatively: L-Homoserine + NADP+ <=> L-Aspartate 4-semialdehyde + NADPH + H+ (R01775, EC 1.1.1.3). Catalysed by homoserine dehydrogenase: NI17_014990.
Step 4: L-Homoserine <=> O-Phospho-L-homoserine. ATP + L-Homoserine <=> ADP + O-Phospho-L-homoserine (R01771, EC 2.7.1.39). Catalysed by homoserine kinase: NI17_014980.
Step 5: O-Phospho-L-homoserine <=> L-Threonine. O-Phospho-L-homoserine + H2O <=> L-Threonine + Orthophosphate (R01466, EC 4.2.3.1). Catalysed by threonine synthase: NI17_014985, NI17_021510.

## Lycopene biosynthesis, geranylgeranyl-PP => lycopene (module M00097, complete in this genome)
Step 1: Geranylgeranyl diphosphate <=> Prephytoene diphosphate. 2 Geranylgeranyl diphosphate <=> Diphosphate + Prephytoene diphosphate (R02065, EC 2.5.1.32). Catalysed by 15-cis-phytoene synthase: NI17_019580.
Step 2: Prephytoene diphosphate <=> 15-cis-Phytoene. Prephytoene diphosphate <=> Diphosphate + 15-cis-Phytoene (R04218, EC 2.5.1.32). Catalysed by 15-cis-phytoene synthase: NI17_019580.
Step 3: 15-cis-Phytoene <=> 15,9'-dicis-Phytofluene. Reaction R09653. No gene is listed for this step.
Step 4: 15,9'-dicis-Phytofluene <=> 9,15,9'-tricis-zeta-Carotene. Reaction R09654. No gene is listed for this step.
Step 5: 9,15,9'-tricis-zeta-Carotene <=> 9,9'-dicis-zeta-Carotene. Reaction R09655. No gene is listed for this step.
Step 6: 9,9'-dicis-zeta-Carotene <=> 7,9,9'-tricis-Neurosporene. Reaction R09656. No gene is listed for this step.
Step 7: 7,9,9'-tricis-Neurosporene <=> 7,9,7',9'-tetracis-Lycopene. Reaction R09658. No gene is listed for this step.
Step 8: 7,9,7',9'-tetracis-Lycopene <=> Lycopene. Reaction R07512. No gene is listed for this step.
Step 9: From the product of step 2: 15-cis-Phytoene <=> all-trans-Phytofluene. 15-cis-Phytoene + Acceptor <=> all-trans-Phytofluene + Reduced acceptor (R09692, EC 1.3.99.28, 1.3.99.29, 1.3.99.31). Catalysed by phytoene desaturase: crtI (NI17_019575).
Step 10: all-trans-Phytofluene <=> all-trans-zeta-Carotene. all-trans-Phytofluene + Acceptor <=> all-trans-zeta-Carotene + Reduced acceptor (R04787, EC 1.3.99.28, 1.3.99.29, 1.3.99.31). Catalysed by phytoene desaturase: crtI.
Step 11: all-trans-zeta-Carotene <=> all-trans-Neurosporene. all-trans-zeta-Carotene + Reduced acceptor + Oxygen <=> all-trans-Neurosporene + 2 H2O + Acceptor (R04798, EC 1.3.99.26, 1.3.99.28, 1.3.99.31). Catalysed by phytoene desaturase: crtI.
Step 12: all-trans-Neurosporene <=> Lycopene. all-trans-Neurosporene + Reduced acceptor + Oxygen <=> Lycopene + Acceptor + 2 H2O (R04800, EC 1.3.99.26, 1.3.99.31). Catalysed by phytoene desaturase: crtI.

## Pyrimidine deoxyribonucleotide biosynthesis, UDP => dTTP (module M00938, complete in this genome)
Step 1: UDP <=> dUDP. Reaction R02018 (NI17_013280, NI17_018675, NI17_018670), as in step 7 of module M00053.
Step 2: dUDP <=> dUTP. Reaction R02331 (ndk), as in step 8 of module M00053.
Step 3: dUTP <=> dUMP. dUTP + H2O <=> dUMP + Diphosphate (R02100, EC 3.6.1.23). Catalysed by dUTP diphosphatase: dut (NI17_011870).
Step 4: dUMP <=> dTMP. 5,10-Methylenetetrahydrofolate + dUMP + NADPH + H+ <=> Tetrahydrofolate + dTMP + NADP+ (R06613, EC 2.1.1.148). Catalysed by thymidylate synthase (FAD): thyX (NI17_004645).
Step 5: dTMP <=> dTDP. ATP + dTMP <=> ADP + dTDP (R02094, EC 2.7.4.9). Catalysed by dTMP kinase: tmk (NI17_009830), NI17_017045.
Step 6: dTDP <=> dTTP. ATP + dTDP <=> ADP + dTTP (R02093, EC 2.7.4.6). Catalysed by nucleoside-diphosphate kinase: ndk.

## Ornithine biosynthesis, glutamate => ornithine (module M00028, complete in this genome)
Step 1: L-Glutamate <=> N-Acetyl-L-glutamate. Acetyl-CoA + L-Glutamate <=> CoA + N-Acetyl-L-glutamate (R00259, EC 2.3.1.1). Catalysed by amino-acid N-acetyltransferase: NI17_018230; glutamate N-acetyltransferase / amino-acid N-acetyltransferase: argJ (NI17_012655).
Step 2: N-Acetyl-L-glutamate <=> N-Acetyl-L-glutamate 5-phosphate. ATP + N-Acetyl-L-glutamate <=> ADP + N-Acetyl-L-glutamate 5-phosphate (R02649, EC 2.7.2.8). Catalysed by acetylglutamate kinase: argB (NI17_012650).
Step 3: N-Acetyl-L-glutamate 5-phosphate <=> N-Acetyl-L-glutamate 5-semialdehyde. N-Acetyl-L-glutamate 5-semialdehyde + Orthophosphate + NADP+ <=> N-Acetyl-L-glutamate 5-phosphate + NADPH + H+ (R03443, EC 1.2.1.38). Catalysed by N-acetyl-gamma-glutamyl-phosphate reductase: NI17_012660.
Step 4: N-Acetyl-L-glutamate 5-semialdehyde <=> N-Acetylornithine. N-Acetylornithine + 2-Oxoglutarate <=> N-Acetyl-L-glutamate 5-semialdehyde + L-Glutamate (R02283, EC 2.6.1.11). Catalysed by acetylornithine/N-succinyldiaminopimelate aminotransferase: NI17_012645.
Step 5: N-Acetylornithine <=> L-Ornithine. N-Acetylornithine + L-Glutamate <=> L-Ornithine + N-Acetyl-L-glutamate (R02282, EC 2.3.1.35). Catalysed by glutamate N-acetyltransferase / amino-acid N-acetyltransferase: argJ.

## Guanine ribonucleotide biosynthesis, IMP => GDP,GTP (module M00050, complete in this genome)
Step 1: IMP <=> Xanthosine 5'-phosphate. IMP + NAD+ + H2O <=> Xanthosine 5'-phosphate + NADH + H+ (R01130, EC 1.1.1.205). Catalysed by IMP dehydrogenase: NI17_015925, guaB (NI17_015930).
Step 2: Xanthosine 5'-phosphate <=> GMP. ATP + Xanthosine 5'-phosphate + Ammonia <=> AMP + Diphosphate + GMP (R01230, EC 6.3.5.2). Catalysed by GMP synthase (glutamine-hydrolysing): guaA (NI17_015885). Alternatively: ATP + Xanthosine 5'-phosphate + L-Glutamine + H2O <=> AMP + Diphosphate + GMP + L-Glutamate (R01231, EC 6.3.5.2). Catalysed by GMP synthase (glutamine-hydrolysing): guaA.
Step 3: GMP <=> GDP. ATP + GMP <=> ADP + GDP (R00332, EC 2.7.4.8). Catalysed by guanylate kinase: gmk (NI17_002700).
Step 4: GDP <=> GTP. ATP + GDP <=> ADP + GTP (R00330, EC 2.7.4.6). Catalysed by nucleoside-diphosphate kinase: ndk.

## Pyrimidine ribonucleotide biosynthesis, UMP => UDP/UTP,CDP/CTP (module M00052, complete in this genome)
Step 1: UMP <=> UDP. ATP + UMP <=> ADP + UDP (R00158, EC 2.7.4.22). Catalysed by uridylate kinase: NI17_000340.
Step 2: UDP <=> UTP. ATP + UDP <=> ADP + UTP (R00156, EC 2.7.4.6). Catalysed by nucleoside-diphosphate kinase: ndk.
Step 3: UTP <=> CTP. ATP + UTP + Ammonia <=> ADP + Orthophosphate + CTP (R00571, EC 6.3.4.2). Catalysed by CTP synthase: NI17_003460. Alternatively: ATP + UTP + L-Glutamine + H2O <=> ADP + Orthophosphate + CTP + L-Glutamate (R00573, EC 6.3.4.2). Catalysed by CTP synthase: NI17_003460.
Step 4: CTP <=> CDP. ATP + CDP <=> ADP + CTP (R00570, EC 2.7.4.6). Catalysed by nucleoside-diphosphate kinase: ndk.

## Ectoine biosynthesis, aspartate => ectoine (module M00033, complete in this genome)
Step 1: L-Aspartate <=> 4-Phospho-L-aspartate. Reaction R00480 (NI17_020320), as in step 1 of module M00016.
Step 2: 4-Phospho-L-aspartate <=> L-Aspartate 4-semialdehyde. Reaction R02291 (NI17_020315), as in step 2 of module M00016.
Step 3: L-Aspartate 4-semialdehyde <=> L-2,4-Diaminobutanoate. L-Glutamate + L-Aspartate 4-semialdehyde <=> 2-Oxoglutarate + L-2,4-Diaminobutanoate (R06977, EC 2.6.1.76). Catalysed by diaminobutyrate-2-oxoglutarate transaminase: ectB (NI17_022000).
Step 4: L-2,4-Diaminobutanoate <=> N(gamma)-Acetyldiaminobutyrate. L-2,4-Diaminobutanoate + Acetyl-CoA <=> N(gamma)-Acetyldiaminobutyrate + CoA (R06978, EC 2.3.1.178). Catalysed by L-2,4-diaminobutyric acid acetyltransferase: ectA (NI17_021995).
Step 5: N(gamma)-Acetyldiaminobutyrate <=> Ectoine. N(gamma)-Acetyldiaminobutyrate <=> H2O + Ectoine (R06979, EC 4.2.1.108). Catalysed by L-ectoine synthase: NI17_022005.

## Pantothenate biosynthesis, valine/L-aspartate => pantothenate (module M00119, complete in this genome)
Step 1: L-Valine <=> 3-Methyl-2-oxobutanoic acid. Reaction R01214 (NI17_012970, NI17_023915), as in step 5 of module M00019.
Step 2: 3-Methyl-2-oxobutanoic acid <=> 2-Dehydropantoate. 5,10-Methylenetetrahydrofolate + 3-Methyl-2-oxobutanoic acid + H2O <=> Tetrahydrofolate + 2-Dehydropantoate (R01226, EC 2.1.2.11). Catalysed by 3-methyl-2-oxobutanoate hydroxymethyltransferase: panB (NI17_002295).
Step 3: 2-Dehydropantoate <=> (R)-Pantoate. (R)-Pantoate + NADP+ <=> 2-Dehydropantoate + NADPH + H+ (R02472, EC 1.1.1.169). Catalysed by 2-dehydropantoate 2-reductase: NI17_011985.
Step 4: New starting compound: L-Aspartate <=> beta-Alanine. L-Aspartate <=> beta-Alanine + CO2 (R00489, EC 4.1.1.11). Catalysed by aspartate 1-decarboxylase: NI17_011405.
Step 5: (R)-Pantoate + beta-Alanine <=> Pantothenate. ATP + (R)-Pantoate + beta-Alanine <=> AMP + Diphosphate + Pantothenate (R02473, EC 6.3.2.1). Catalysed by pantoate--beta-alanine ligase: NI17_018260.

## Coenzyme A biosynthesis, pantothenate => CoA (module M00120, complete in this genome)
Step 1: Pantothenate <=> D-4'-Phosphopantothenate. ATP + Pantothenate <=> ADP + D-4'-Phosphopantothenate (R03018, EC 2.7.1.33). Catalysed by type I pantothenate kinase: NI17_016020; type III pantothenate kinase: NI17_018250.
Step 2: D-4'-Phosphopantothenate <=> (R)-4'-Phosphopantothenoyl-L-cysteine. CTP + D-4'-Phosphopantothenate + L-Cysteine <=> CMP + Diphosphate + (R)-4'-Phosphopantothenoyl-L-cysteine (R04231, EC 6.3.2.5). Catalysed by phosphopantothenoylcysteine decarboxylase / phosphopantothenate---cysteine ligase: coaBC (NI17_002710).
Step 3: (R)-4'-Phosphopantothenoyl-L-cysteine <=> Pantetheine 4'-phosphate. (R)-4'-Phosphopantothenoyl-L-cysteine <=> Pantetheine 4'-phosphate + CO2 (R03269, EC 4.1.1.36). Catalysed by phosphopantothenoylcysteine decarboxylase / phosphopantothenate---cysteine ligase: coaBC.
Step 4: Pantetheine 4'-phosphate <=> Dephospho-CoA. ATP + Pantetheine 4'-phosphate <=> Diphosphate + Dephospho-CoA (R03035, EC 2.7.7.3). Catalysed by pantetheine-phosphate adenylyltransferase: coaD (NI17_000175).
Step 5: Dephospho-CoA <=> CoA. ATP + Dephospho-CoA <=> ADP + CoA (R00130, EC 2.7.1.24). Catalysed by dephospho-CoA kinase: NI17_003440.

## Methionine degradation (module M00035, complete in this genome)
Step 1: L-Methionine <=> S-Adenosyl-L-methionine. Orthophosphate + Diphosphate + S-Adenosyl-L-methionine <=> ATP + L-Methionine + H2O (R00177, EC 2.5.1.6). Catalysed by S-adenosylmethionine synthetase: NI17_002715.
Step 2: S-Adenosyl-L-methionine <=> S-Adenosyl-L-homocysteine. S-Adenosyl-L-methionine + DNA cytosine <=> S-Adenosyl-L-homocysteine + 5-Methylcytosine in DNA (R04858, EC 2.1.1.37). Catalysed by DNA (cytosine-5)-methyltransferase 1: dcm (NI17_019075).
Step 3: S-Adenosyl-L-homocysteine <=> L-Homocysteine. S-Adenosyl-L-homocysteine + H2O <=> Adenosine + L-Homocysteine (R00192, EC 3.13.2.1). Catalysed by adenosylhomocysteinase: NI17_015335.
Step 4: L-Serine + L-Homocysteine <=> L-Cystathionine. L-Serine + L-Homocysteine <=> L-Cystathionine + H2O (R01290, EC 4.2.1.22). Catalysed by cystathionine beta-synthase: NI17_022900.

## Adenine ribonucleotide biosynthesis, IMP => ADP,ATP (module M00049, complete in this genome)
Step 1: IMP <=> N6-(1,2-Dicarboxyethyl)-AMP. GTP + IMP + L-Aspartate <=> GDP + Orthophosphate + N6-(1,2-Dicarboxyethyl)-AMP (R01135, EC 6.3.4.4). Catalysed by adenylosuccinate synthase: NI17_018745.
Step 2: N6-(1,2-Dicarboxyethyl)-AMP <=> AMP. N6-(1,2-Dicarboxyethyl)-AMP <=> Fumarate + AMP (R01083, EC 4.3.2.2). Catalysed by adenylosuccinate lyase: NI17_018765.
Step 3: AMP <=> ADP. ATP + AMP <=> 2 ADP (R00127, EC 2.7.4.3). Catalysed by adenylate kinase: NI17_016100.
Step 4: ADP <=> ATP. ATP + NDP <=> ADP + Nucleoside triphosphate (R00331, EC 2.7.4.6). Catalysed by nucleoside-diphosphate kinase: ndk.

## Glycine cleavage system (module M00621, complete in this genome)
Step 1: Glycine + Lipoylprotein <=> [Protein]-S8-aminomethyldihydrolipoyllysine + CO2 (R03425, EC 1.4.4.2). Catalysed by glycine cleavage system P protein (glycine dehydrogenase): gcvP (NI17_004700).
Step 2: [Protein]-S8-aminomethyldihydrolipoyllysine + Tetrahydrofolate <=> Dihydrolipoylprotein + 5,10-Methylenetetrahydrofolate + Ammonia (R04125, EC 2.1.2.10). Catalysed by glycine cleavage system T protein (aminomethyltransferase): gcvT (NI17_014630).
Step 3: Dihydrolipoylprotein <=> Lipoylprotein. Dihydrolipoylprotein + NAD+ <=> Lipoylprotein + NADH + H+ (R03815, EC 1.8.1.4). Catalysed by dihydrolipoyl dehydrogenase: lpdA.
Step 4: From the substrate of step 2: Glycine + Tetrahydrofolate <=> Ammonia + 5,10-Methylenetetrahydrofolate. Glycine + Tetrahydrofolate + NAD+ <=> 5,10-Methylenetetrahydrofolate + Ammonia + CO2 + NADH + H+ (R01221, EC 1.4.1.27). Catalysed by glycine cleavage system P protein (glycine dehydrogenase): gcvP; dihydrolipoyl dehydrogenase: lpdA; glycine cleavage system T protein (aminomethyltransferase): gcvT; glycine cleavage system H protein: gcvH (NI17_014635).

## Leucine biosynthesis, 2-oxoisovalerate => 2-oxoisocaproate (module M00432, complete in this genome)
Step 1: 3-Methyl-2-oxobutanoic acid + Acetyl-CoA <=> alpha-Isopropylmalate. alpha-Isopropylmalate + CoA <=> Acetyl-CoA + 3-Methyl-2-oxobutanoic acid + H2O (R01213, EC 2.3.3.13). Catalysed by 2-isopropylmalate synthase: leuA (NI17_001385), NI17_008660, NI17_023920.
Step 2: alpha-Isopropylmalate => (2R,3S)-3-Isopropylmalate. alpha-Isopropylmalate <=> 2-Isopropylmaleate + H2O (R03968, EC 4.2.1.33). Catalysed by 3-isopropylmalate/(R)-2-methylmalate dehydratase large subunit: leuC (NI17_000060); 3-isopropylmalate/(R)-2-methylmalate dehydratase small subunit: leuD (NI17_000065). Then: (2R,3S)-3-Isopropylmalate <=> 2-Isopropylmaleate + H2O (R04001, EC 4.2.1.33). Catalysed by 3-isopropylmalate/(R)-2-methylmalate dehydratase large subunit: leuC; 3-isopropylmalate/(R)-2-methylmalate dehydratase small subunit: leuD.
Step 3: (2R,3S)-3-Isopropylmalate <=> 4-Methyl-2-oxopentanoate. (2R,3S)-3-Isopropylmalate + NAD+ <=> (2S)-2-Isopropyl-3-oxosuccinate + NADH + H+ (R04426, EC 1.1.1.85). Catalysed by 3-isopropylmalate dehydrogenase: NI17_023910. Then: 4-Methyl-2-oxopentanoate + CO2 <=> (2S)-2-Isopropyl-3-oxosuccinate (R01652). Non-enzymatic.

## Fatty acid biosynthesis, initiation (module M00082, complete in this genome)
Step 1: Acetyl-CoA <=> Malonyl-CoA. ATP + Acetyl-CoA + HCO3- <=> ADP + Orthophosphate + Malonyl-CoA (R00742, EC 6.4.1.2). Catalysed by acetyl-CoA carboxylase biotin carboxyl carrier protein: NI17_005970, NI17_023550; acetyl-CoA/propionyl-CoA/long-chain acyl-CoA carboxylase, biotin carboxylase, biotin carboxyl carrier protein: NI17_015675; acetyl-CoA/propionyl-CoA carboxylase carboxyl transferase subunit: NI17_012140.
Step 2: Malonyl-CoA <=> Malonyl-[acyl-carrier protein]. Malonyl-CoA + Acyl-carrier protein <=> CoA + Malonyl-[acyl-carrier protein] (R01626, EC 2.3.1.39). Catalysed by [acyl-carrier-protein] S-malonyltransferase: NI17_012120.
Step 3: From the substrate of step 1: Acetyl-CoA <=> Acetyl-[acyl-carrier protein]. Reaction R01624. No gene is listed for this step.
Step 4: Acetyl-[acyl-carrier protein] + Malonyl-[acyl-carrier protein] <=> Acetoacetyl-[acp]. Acetyl-[acyl-carrier protein] + Malonyl-[acyl-carrier protein] <=> Acetoacetyl-[acp] + CO2 + Acyl-carrier protein (R04355, EC 2.3.1.179). Catalysed by 3-oxoacyl-[acyl-carrier-protein] synthase II: fabF (NI17_012135).
Alternative to steps 3-4: Acetyl-CoA + Malonyl-[acyl-carrier protein] <=> Acetoacetyl-[acp]. Acetyl-CoA + Malonyl-[acyl-carrier protein] <=> Acetoacetyl-[acp] + CoA + CO2 (R10707, EC 2.3.1.180). Catalysed by 3-oxoacyl-[acyl-carrier-protein] synthase III: NI17_004910, NI17_004915, NI17_009000, NI17_012125, NI17_020020.

## Lipoic acid biosynthesis, plants and bacteria, octanoyl-ACP => dihydrolipoyl-E2/H (module M00881, complete in this genome)
Step 1: Octanoyl-[acp] <=> [Lipoyl-carrier protein E2]-N6-octanoyl-L-lysine. Octanoyl-[acp] + Lipoyl-carrier protein E2 <=> [Lipoyl-carrier protein E2]-N6-octanoyl-L-lysine + Acyl-carrier protein (R12427, EC 2.3.1.181). Catalysed by lipoyl(octanoyl) transferase: lipB (NI17_002350).
Step 2: [Lipoyl-carrier protein E2]-N6-octanoyl-L-lysine <=> Enzyme N6-(dihydrolipoyl)lysine. [Lipoyl-carrier protein E2]-N6-octanoyl-L-lysine + [Fe-S] cluster scaffold protein carrying a [4Fe-4S]2+ cluster + 2 S-Adenosyl-L-methionine + 2 Reduced [2Fe-2S] ferredoxin + 8 H+ <=> Enzyme N6-(dihydrolipoyl)lysine + [Fe-S] cluster scaffold protein + 2 Hydrogen sulfide + 4 Fe2+ + 2 L-Methionine + 2 5'-Deoxyadenosine + 2 Oxidized [2Fe-2S] ferredoxin (R12423, EC 2.8.1.8). Catalysed by lipoyl synthase: lipA (NI17_002345).
Step 3: From the substrate of step 1: Octanoyl-[acp] <=> [Glycine cleavage system H]-N6-octanoyl-L-lysine. Octanoyl-[acp] + Glycine cleavage system H <=> [Glycine cleavage system H]-N6-octanoyl-L-lysine + Acyl-carrier protein (R12428, EC 2.3.1.181). Catalysed by lipoyl(octanoyl) transferase: lipB.
Step 4: [Glycine cleavage system H]-N6-octanoyl-L-lysine <=> Dihydrolipoylprotein. [Glycine cleavage system H]-N6-octanoyl-L-lysine + [Fe-S] cluster scaffold protein carrying a [4Fe-4S]2+ cluster + 2 S-Adenosyl-L-methionine + 2 Reduced [2Fe-2S] ferredoxin + 8 H+ <=> Dihydrolipoylprotein + [Fe-S] cluster scaffold protein + 2 Hydrogen sulfide + 4 Fe2+ + 2 L-Methionine + 2 5'-Deoxyadenosine + 2 Oxidized [2Fe-2S] ferredoxin (R12424, EC 2.8.1.8). Catalysed by lipoyl synthase: lipA.

## Proline metabolism (module M00972, complete in this genome)
Step 1: L-Ornithine <=> L-Glutamate 5-semialdehyde. L-Ornithine + 2-Oxoglutarate <=> L-Glutamate 5-semialdehyde + L-Glutamate (R00667, EC 2.6.1.13). Catalysed by ornithine--oxo-acid transaminase: rocD (NI17_014000).
Step 2: L-Glutamate 5-semialdehyde <=> (S)-1-Pyrroline-5-carboxylate. L-Glutamate 5-semialdehyde <=> (S)-1-Pyrroline-5-carboxylate + H2O (R03314). Non-enzymatic.
Step 3: (S)-1-Pyrroline-5-carboxylate <=> L-Proline. L-Proline + NAD+ <=> (S)-1-Pyrroline-5-carboxylate + NADH + H+ (R01248, EC 1.5.1.2). Catalysed by pyrroline-5-carboxylate reductase: proC (NI17_016595). Alternatively: L-Proline + NADP+ <=> (S)-1-Pyrroline-5-carboxylate + NADPH + H+ (R01251, EC 1.5.1.2). Catalysed by pyrroline-5-carboxylate reductase: proC.
Step 4: L-Proline <=> (S)-1-Pyrroline-5-carboxylate. L-Proline + Quinone <=> (S)-1-Pyrroline-5-carboxylate + Hydroquinone (R01253, EC 1.5.5.2). Catalysed by proline dehydrogenase: NI17_022875.

## Serine biosynthesis, glycerate-3P => serine (module M00020, complete in this genome)
Step 1: 3-Phospho-D-glycerate <=> 3-Phosphonooxypyruvate. 3-Phospho-D-glycerate + NAD+ <=> 3-Phosphonooxypyruvate + NADH + H+ (R01513, EC 1.1.1.95). Catalysed by D-3-phosphoglycerate dehydrogenase / 2-oxoglutarate reductase: NI17_023905.
Step 2: 3-Phosphonooxypyruvate <=> O-Phospho-L-serine. O-Phospho-L-serine + 2-Oxoglutarate <=> 3-Phosphonooxypyruvate + L-Glutamate (R04173, EC 2.6.1.52). Catalysed by phosphoserine aminotransferase: NI17_021625.
Step 3: O-Phospho-L-serine <=> L-Serine. O-Phospho-L-serine + H2O <=> L-Serine + Orthophosphate (R00582, EC 3.1.3.3). Catalysed by phosphoserine phosphatase: serB (NI17_021015).

## C10-C20 isoprenoid biosynthesis, bacteria (module M00364, complete in this genome)
Step 1: Dimethylallyl diphosphate + Isopentenyl diphosphate <=> Geranyl diphosphate. Dimethylallyl diphosphate + Isopentenyl diphosphate <=> Diphosphate + Geranyl diphosphate (R01658, EC 2.5.1.1). Catalysed by geranylgeranyl diphosphate synthase, type I: NI17_002640.
Step 2: Geranyl diphosphate + Isopentenyl diphosphate <=> trans,trans-Farnesyl diphosphate. Geranyl diphosphate + Isopentenyl diphosphate <=> Diphosphate + trans,trans-Farnesyl diphosphate (R02003, EC 2.5.1.10). Catalysed by geranylgeranyl diphosphate synthase, type I: NI17_002640.
Step 3: trans,trans-Farnesyl diphosphate + Isopentenyl diphosphate <=> Geranylgeranyl diphosphate. trans,trans-Farnesyl diphosphate + Isopentenyl diphosphate <=> Diphosphate + Geranylgeranyl diphosphate (R02061, EC 2.5.1.29). Catalysed by geranylgeranyl diphosphate synthase, type I: NI17_002640.

## Proline biosynthesis, glutamate => proline (module M00015, complete in this genome)
Step 1: L-Glutamate <=> L-Glutamyl 5-phosphate. ATP + L-Glutamate <=> ADP + L-Glutamyl 5-phosphate (R00239, EC 2.7.2.11). Catalysed by glutamate 5-kinase: NI17_013515.
Step 2: L-Glutamyl 5-phosphate <=> L-Glutamate 5-semialdehyde. L-Glutamate 5-semialdehyde + Orthophosphate + NADP+ <=> L-Glutamyl 5-phosphate + NADPH + H+ (R03313, EC 1.2.1.41). Catalysed by glutamate-5-semialdehyde dehydrogenase: NI17_013500.
Step 3: L-Glutamate 5-semialdehyde <=> (S)-1-Pyrroline-5-carboxylate. L-Glutamate 5-semialdehyde <=> (S)-1-Pyrroline-5-carboxylate + H2O (R03314). Non-enzymatic.
Step 4: (S)-1-Pyrroline-5-carboxylate <=> L-Proline. Reaction R01251 (proC), as in step 3 of module M00972.

## Propanoyl-CoA metabolism, propanoyl-CoA => succinyl-CoA (module M00741, complete in this genome)
Step 1: Propanoyl-CoA <=> (S)-Methylmalonyl-CoA. ATP + Propanoyl-CoA + HCO3- <=> ADP + Orthophosphate + (S)-Methylmalonyl-CoA (R01859, EC 6.4.1.3). Catalysed by acetyl-CoA/propionyl-CoA/long-chain acyl-CoA carboxylase, biotin carboxylase, biotin carboxyl carrier protein: NI17_015675; acetyl-CoA/propionyl-CoA carboxylase carboxyl transferase subunit: NI17_012140; propionyl-CoA/long-chain acyl-CoA carboxylase carboxyl transferase subunit: NI17_015665; acyl-CoA carboxylase epsilon subunit: NI17_015670.
Step 2: (S)-Methylmalonyl-CoA <=> (R)-Methylmalonyl-CoA. (R)-Methylmalonyl-CoA <=> (S)-Methylmalonyl-CoA (R02765, EC 5.1.99.1). Catalysed by methylmalonyl-CoA/ethylmalonyl-CoA epimerase: NI17_008820, mce (NI17_014830).
Step 3: (R)-Methylmalonyl-CoA <=> Succinyl-CoA (R00833, EC 5.4.99.2). Catalysed by methylmalonyl-CoA mutase: NI17_016870, scpA (NI17_016875); methylmalonyl-CoA mutase, N-terminal domain: NI17_008850; methylmalonyl-CoA mutase, C-terminal domain: NI17_008845.

## Dissimilatory nitrate reduction, nitrate => ammonia (module M00530, complete in this genome)
Step 1: Nitrate <=> Nitrite. Nitrite + Acceptor + H2O <=> Nitrate + Reduced acceptor (R00798, EC 1.7.99.-). Catalysed by assimilatory nitrate reductase electron transfer subunit: NI17_007220; nitrate reductase / nitrite oxidoreductase, alpha subunit: NI17_017250; nitrate reductase / nitrite oxidoreductase, beta subunit: narH (NI17_017245); assimilatory nitrate reductase catalytic subunit: NI17_007215; nitrate reductase gamma subunit: narI (NI17_017235). Alternatively: Nitrate + Hydroquinone <=> Nitrite + Quinone + H2O (R09497, EC 1.7.5.1). Catalysed by nitrate reductase / nitrite oxidoreductase, alpha subunit: NI17_017250; nitrate reductase / nitrite oxidoreductase, beta subunit: narH; nitrate reductase gamma subunit: narI.
Step 2: Nitrite <=> Ammonia. Ammonia + 3 NAD+ + 2 H2O <=> Nitrite + 3 NADH + 3 H+ (R00787, EC 1.7.1.15). Catalysed by nitrite reductase (NADH) large subunit: nirB (NI17_007390); nitrite reductase (NADH) small subunit: nirD (NI17_007395).

## Pyruvate oxidation, pyruvate => acetyl-CoA (module M00307, complete in this genome)
Step 1: Pyruvate + Thiamin diphosphate => 2-(alpha-Hydroxyethyl)thiamine diphosphate. Pyruvate + Thiamin diphosphate <=> 2-(alpha-Hydroxyethyl)thiamine diphosphate + CO2 (R00014, EC 1.2.4.1, 2.2.1.6). Catalysed by pyruvate dehydrogenase E1 component subunit alpha: pdhA (NI17_019405); pyruvate dehydrogenase E1 component subunit beta: NI17_019410; acetolactate synthase I/II/III large subunit: NI17_005005, NI17_013855, NI17_023890; acetolactate synthase I/III small subunit: ilvN.
Step 2: 2-(alpha-Hydroxyethyl)thiamine diphosphate + Enzyme N6-(lipoyl)lysine <=> [Dihydrolipoyllysine-residue acetyltransferase] S-acetyldihydrolipoyllysine + Thiamin diphosphate (R03270, EC 1.2.4.1). Catalysed by pyruvate dehydrogenase E1 component subunit alpha: pdhA; pyruvate dehydrogenase E1 component subunit beta: NI17_019410.
Step 3: [Dihydrolipoyllysine-residue acetyltransferase] S-acetyldihydrolipoyllysine => Acetyl-CoA + Enzyme N6-(dihydrolipoyl)lysine. Acetyl-CoA + Enzyme N6-(dihydrolipoyl)lysine <=> CoA + [Dihydrolipoyllysine-residue acetyltransferase] S-acetyldihydrolipoyllysine (R02569, EC 2.3.1.12). Catalysed by pyruvate dehydrogenase E2 component (dihydrolipoyllysine-residue acetyltransferase): sucB (NI17_002355), NI17_019415.
Alternative to steps 1-3: Pyruvate <=> Acetyl-CoA. Pyruvate + CoA + NAD+ <=> Acetyl-CoA + CO2 + NADH + H+ (R00209, EC 1.2.1.104). Catalysed by pyruvate dehydrogenase E1 component subunit alpha: pdhA; pyruvate dehydrogenase E1 component subunit beta: NI17_019410; dihydrolipoyl dehydrogenase: lpdA; pyruvate dehydrogenase E2 component (dihydrolipoyllysine-residue acetyltransferase): sucB, NI17_019415. Alternatively: 2 Reduced ferredoxin + Acetyl-CoA + CO2 + 2 H+ <=> 2 Oxidized ferredoxin + Pyruvate + CoA (R01196, EC 1.2.7.11). Catalysed by 2-oxoglutarate/2-oxoacid ferredoxin oxidoreductase subunit alpha: NI17_016390; 2-oxoglutarate/2-oxoacid ferredoxin oxidoreductase subunit beta: NI17_016395.
Step 4: Enzyme N6-(dihydrolipoyl)lysine <=> Enzyme N6-(lipoyl)lysine. Reaction R07618 (lpdA), as in step 6 of module M00009.

## Phosphatidylcholine (PC) biosynthesis, PE => PC (module M00091, complete in this genome)
Step 1: Phosphatidylethanolamine <=> Phosphatidyl-N-methylethanolamine. S-Adenosyl-L-methionine + Phosphatidylethanolamine <=> S-Adenosyl-L-homocysteine + Phosphatidyl-N-methylethanolamine (R02056, EC 2.1.1.17). Catalysed by phosphatidylethanolamine/phosphatidyl-N-methylethanolamine N-methyltransferase: NI17_021120.
Step 2: Phosphatidyl-N-methylethanolamine <=> Phosphatidyl-N-dimethylethanolamine. S-Adenosyl-L-methionine + Phosphatidyl-N-methylethanolamine <=> S-Adenosyl-L-homocysteine + Phosphatidyl-N-dimethylethanolamine (R03424, EC 2.1.1.71). Catalysed by phosphatidylethanolamine/phosphatidyl-N-methylethanolamine N-methyltransferase: NI17_021120.
Step 3: Phosphatidyl-N-dimethylethanolamine <=> Phosphatidylcholine. S-Adenosyl-L-methionine + Phosphatidyl-N-dimethylethanolamine <=> S-Adenosyl-L-homocysteine + Phosphatidylcholine (R01320, EC 2.1.1.71). Catalysed by phosphatidylethanolamine/phosphatidyl-N-methylethanolamine N-methyltransferase: NI17_021120.

## Phosphatidylethanolamine (PE) biosynthesis, PA => PS => PE (module M00093, complete in this genome)
Step 1: Phosphatidate <=> CDP-diacylglycerol. CTP + Phosphatidate <=> Diphosphate + CDP-diacylglycerol (R01799, EC 2.7.7.41). Catalysed by phosphatidate cytidylyltransferase: NI17_000350.
Step 2: CDP-diacylglycerol <=> Phosphatidylserine. CDP-diacylglycerol + L-Serine <=> CMP + Phosphatidylserine (R01800, EC 2.7.8.8). Catalysed by CDP-diacylglycerol---serine O-phosphatidyltransferase: pssA (NI17_011585).
Step 3: Phosphatidylserine <=> Phosphatidylethanolamine. Phosphatidylserine <=> Phosphatidylethanolamine + CO2 (R02055, EC 4.1.1.65). Catalysed by phosphatidylserine decarboxylase: NI17_011580.

## Arginine biosynthesis, ornithine => arginine (module M00844, complete in this genome)
Step 1: Carbamoyl phosphate + L-Ornithine <=> L-Citrulline. Carbamoyl phosphate + L-Ornithine <=> Orthophosphate + L-Citrulline (R01398, EC 2.1.3.3). Catalysed by ornithine carbamoyltransferase: argF (NI17_012230).
Step 2: L-Citrulline + L-Aspartate <=> N-(L-Arginino)succinate. ATP + L-Citrulline + L-Aspartate <=> AMP + Diphosphate + N-(L-Arginino)succinate (R01954, EC 6.3.4.5). Catalysed by argininosuccinate synthase: NI17_012635.
Step 3: N-(L-Arginino)succinate <=> L-Arginine + Fumarate. N-(L-Arginino)succinate <=> Fumarate + L-Arginine (R01086, EC 4.3.2.1). Catalysed by argininosuccinate lyase: argH (NI17_012630).

## GDP-Man biosynthesis, Fru-6P => GDP-Man (module M01000, complete in this genome)
Step 1: D-Fructose 6-phosphate <=> D-Mannose 6-phosphate. D-Mannose 6-phosphate <=> D-Fructose 6-phosphate (R00772, EC 5.3.1.8). Catalysed by mannose-6-phosphate isomerase: manA (NI17_020090).
Step 2: D-Mannose 6-phosphate <=> D-Mannose 1-phosphate (R01818, EC 5.4.2.8). Catalysed by phosphomannomutase: NI17_015360; mannose-1-phosphate guanylyltransferase / phosphomannomutase: NI17_004680.
Step 3: D-Mannose 1-phosphate <=> GDP-mannose. GTP + D-Mannose 1-phosphate <=> Diphosphate + GDP-mannose (R00885, EC 2.7.7.13). Catalysed by mannose-1-phosphate guanylyltransferase / phosphomannomutase: NI17_004680.

## beta-Oxidation (module M00087, partly present)
Step 1: Palmitoyl-CoA <=> trans-Hexadec-2-enoyl-CoA. Palmitoyl-CoA + FAD <=> trans-Hexadec-2-enoyl-CoA + FADH2 (R01279, EC 1.3.3.6, 1.3.8.7, 1.3.8.8). Catalysed by acyl-CoA oxidase: NI17_013940; acyl-CoA dehydrogenase: NI17_006785, NI17_006795, NI17_008880, NI17_012275, NI17_015235; long-chain-acyl-CoA dehydrogenase: NI17_008980.
Step 2: trans-Hexadec-2-enoyl-CoA <=> (S)-3-Hydroxyhexadecanoyl-CoA. (S)-3-Hydroxyhexadecanoyl-CoA <=> trans-Hexadec-2-enoyl-CoA + H2O (R04738, EC 4.2.1.17). Catalysed by enoyl-CoA hydratase: NI17_020770, NI17_023800.
Step 3: (S)-3-Hydroxyhexadecanoyl-CoA <=> 3-Oxopalmitoyl-CoA. Reaction R04737. No gene is listed for this step.
Step 4: 3-Oxopalmitoyl-CoA <=> Tetradecanoyl-CoA + Acetyl-CoA. Tetradecanoyl-CoA + Acetyl-CoA <=> CoA + 3-Oxopalmitoyl-CoA (R03991, EC 2.3.1.16). Catalysed by acetyl-CoA acyltransferase: NI17_006705, NI17_006765, NI17_011650.
Step 5: Tetradecanoyl-CoA <=> trans-Tetradec-2-enoyl-CoA. Tetradecanoyl-CoA + FAD <=> trans-Tetradec-2-enoyl-CoA + FADH2 (R03990, EC 1.3.3.6, 1.3.8.7, 1.3.8.8). Catalysed by acyl-CoA oxidase: NI17_013940; acyl-CoA dehydrogenase: NI17_006785, NI17_006795, NI17_008880, NI17_012275, NI17_015235; long-chain-acyl-CoA dehydrogenase: NI17_008980.
Step 6: trans-Tetradec-2-enoyl-CoA <=> (S)-3-Hydroxytetradecanoyl-CoA. (S)-3-Hydroxytetradecanoyl-CoA <=> trans-Tetradec-2-enoyl-CoA + H2O (R04740, EC 4.2.1.17). Catalysed by enoyl-CoA hydratase: NI17_020770, NI17_023800.
